A KEGG organism pathway
Organism: Staphylococcus aureus subsp. aureus CN1 (CA-MRSA) (Prokaryotes > Bacteria > Bacilli > Staphylococcus)
Derived from the reference map by orthology, which does not show that the pathway is active here.

Reactions
* Phenylpyruvate <=> L-Phenylalanine. L-Phenylalanine + 2-Oxoglutarate <=> Phenylpyruvate + L-Glutamate (R00694, EC 2.6.1.9). Catalysed by histidinol-phosphate aminotransferase: SAKOR_00722, SAKOR_02680.
* D-Phenylalanine <=> Phenylpyruvate. D-Phenylalanine + 2-Oxoglutarate <=> Phenylpyruvate + D-Glutamate (R01582, EC 2.6.1.21). Catalysed by D-alanine transaminase: SAKOR_01692.

The pathway described above: Phenylalanine metabolism - Staphylococcus aureus subsp. aureus CN1 (CA-MRSA)
KEGG pathway saun00360
Class: Metabolism > Amino acid metabolism
